Cyanoamino acid metabolism in Clostridium tetani (strain Massachusetts / E88)
Subsystem of Path2Models BMID000000140941, a genome-scale metabolic model of Clostridium tetani (strain Massachusetts / E88). It holds 3 reactions and 4 genes.
The model assigns no subsystems; reactions are grouped by the KEGG pathway of their KEGG reaction, so a group may be only a fragment of its pathway. Arrows are two-way because the pipeline did not curate directions.

1. 5,10-Methylenetetrahydrofolate:glycine hydroxymethyltransferase, EC 2.1.2.1
   (6R)-5,10-methylenetetrahydrofolate + H2O + glycine <-> L-serine + (6S)-5,6,7,8-tetrahydrofolate  (intracellular)

2. L-aspartate:ammonia ligase (AMP-forming), EC 6.3.1.1, 6.3.5.4
   H(+) + diphosphate(3-) + AMP + L-asparagine zwitterion <-> NH4(+) + ATP + L-aspartate(1-)  (intracellular)
   Genes: asnA [CTC00781] or CTC_RS09635 [CTC01877] or MetaCyc_GJAM_706_MONOMER

3. L-Asparagine amidohydrolase, EC 3.5.1.1, 3.5.1.38, 3.5.5.4
   NH4(+) + L-aspartate(1-) <-> L-asparagine zwitterion + H2O  (intracellular)
   Genes: CTC_RS09635 [CTC01877] or asnA [CTC00781] or MetaCyc_GJAM_1723_MONOMER

Genes: asnA, CTC_RS09635, MetaCyc_GJAM_706_MONOMER, MetaCyc_GJAM_1723_MONOMER